One subsystem of Lactobacillus sp. HMSC17G08 (Tjmoutinho/Lactobacillus), a genome-scale metabolic model of Lactobacillus sp. HMSC17G08: 6 reactions and 1 gene.
The model file names no subsystems; reactions are grouped by the subsystem or pathway that their identifiers have in BiGG, VMH, KEGG or MetaCyc, so a group may be only a fragment of its pathway.

- Acetyl-CoA + Hexanoyl-CoA ⇌ CoA + 3-Oxooctanoyl-CoA in the cytosol. Hexanoyl-CoA:acetyl-CoA C-acyltransferase (EC 2.3.1.16), encoded by 1581051_._3_._peg_._2201.
- Acetyl-CoA + Octanoyl-CoA ⇌ CoA + 3-Oxodecanoyl-CoA in the cytosol. Octanoyl-CoA:acetyl-CoA C-acyltransferase (EC 2.3.1.16), encoded by 1581051_._3_._peg_._2201.
- Acetyl-CoA + Myristoyl-CoA ⇌ CoA + 3-Oxopalmitoyl-CoA in the cytosol. myristoyl-CoA:acetylCoA C-myristoyltransferase (EC 2.3.1.155, 2.3.1.16), encoded by 1581051_._3_._peg_._2201.
- Acetyl-CoA + Decanoyl-CoA ⇌ CoA + 3-Oxododecanoyl-CoA in the cytosol. Decanoyl-CoA:acetyl-CoA C-acyltransferase (EC 2.3.1.16), encoded by 1581051_._3_._peg_._2201.
- Acetyl-CoA + Butyryl-CoA ⇌ CoA + 3-Oxohexanoyl-CoA in the cytosol. butanoyl-CoA:acetyl-CoA C-butanoyltransferase (EC 2.3.1.16, 2.3.1.9), encoded by 1581051_._3_._peg_._2201 or 1581051_._3_._peg_._2201.
- Acetyl-CoA + Lauroyl-CoA ⇌ CoA + 3-Oxotetradecanoyl-CoA in the cytosol. Lauroyl-CoA:acetyl-CoA C-acyltransferase (EC 2.3.1.16), encoded by 1581051_._3_._peg_._2201.

Subsystem: Fatty acid elongation